Pathway: Degradation of aromatic compounds - Shewanella sp. WE21
KEGG pathway shew01220
Organism: Shewanella sp. WE21 (Prokaryotes > Bacteria > other Gammaproteobacteria > Shewanella)
Derived from the reference map by orthology, which does not show that the pathway is active here.
Class: Pathway map

Reactions:
- Acetaldehyde => Acetyl-CoA. Acetaldehyde + CoA + NAD+ <=> Acetyl-CoA + NADH + H+ (R00228, EC 1.2.1.10). Catalysed by acetaldehyde dehydrogenase / alcohol dehydrogenase: CKQ84_18410.
- 2-Carboxy-2,5-dihydro-5-oxofuran-2-acetate => 2-Oxo-2,3-dihydrofuran-5-acetate. 2-Carboxy-2,5-dihydro-5-oxofuran-2-acetate <=> 2-Oxo-2,3-dihydrofuran-5-acetate + CO2 (R03470, EC 4.1.1.44). Catalysed by 4-carboxymuconolactone decarboxylase: CKQ84_08640, CKQ84_11430.
- Phenol => 4-Hydroxybenzoate. 4-Hydroxybenzoate <=> Phenol + CO2 (R01238, EC 4.1.1.61). Catalysed by flavin prenyltransferase: CKQ84_03610.
- 1-Hydroxymethylnaphthalene => 1-Naphthaldehyde. 1-Hydroxymethylnaphthalene + NAD+ <=> 1-Naphthaldehyde + NADH + H+ (R06917, EC 1.1.1.1). Catalysed by S-(hydroxymethyl)glutathione dehydrogenase / alcohol dehydrogenase: CKQ84_20915; acetaldehyde dehydrogenase / alcohol dehydrogenase: CKQ84_18410; alcohol dehydrogenase: CKQ84_01090.
- (2-Naphthyl)methanol => 2-Naphthaldehyde. (2-Naphthyl)methanol + NAD+ <=> 2-Naphthaldehyde + NADH + H+ (R06927, EC 1.1.1.1). Catalysed by S-(hydroxymethyl)glutathione dehydrogenase / alcohol dehydrogenase: CKQ84_20915; acetaldehyde dehydrogenase / alcohol dehydrogenase: CKQ84_18410; alcohol dehydrogenase: CKQ84_01090.
